Model Exported from COBRA Toolbox (emilpaulitz/PCM): Water-water cycle (part 12 of 15)
Organism: an organism or community that the file does not name
859 reactions and 61 genes.

- 2 H2O, water [chloroplast] + 4 H+, proton [chloroplast] + 4 Photon [chloroplast] + 2 Plastoquinone-9 [chloroplast] -> O2, oxygen [chloroplast] + 4 H+, proton [thylakoidLumen] + 2 Plastoquinol-9 [chloroplast]. photosystem II (EC 1.10.3.9), encoded by ATZin9_CG10200 and ATZin9_CG10790 and ATZin9_CG10940 and ATZin9_CG11200 and AtCg00070 and AtCg00080 and AtCg00220 and AtCg00270 and AtCg00300 and AtCg00550 and AtCg00560 and AtCg00570 and AtCg00580 and AtCg00690 and AtCg00700 and ATZin9_1G15510 and ATZin9_1G42340 and ATZin9_1G59980 and ATZin9_1G70640 and ATZin9_2G15290 and ATZin9_2G30920 and ATZin9_3G30300 and ATZin9_3G46220 and ATZin9_4G14790. KEGG R09503.
- 2 H2O, water [chloroplast] + 4 H+, proton [chloroplast] + 4 Photon [chloroplast] + 2 Plastoquinone-9 [chloroplast] -> O2, oxygen [chloroplast] + 4 H+, proton [thylakoidLumen] + 2 Plastoquinol-9 [chloroplast]. photosystem II (EC 1.10.3.9), encoded by ATZin9_CG10440 and ATZin9_CG10550 and ATZin9_CG10930 and ATZin9_CG11200 and AtCg00070 and AtCg00080 and AtCg00220 and AtCg00270 and AtCg00300 and AtCg00550 and AtCg00560 and AtCg00570 and AtCg00580 and AtCg00690 and AtCg00700 and ATZin9_1G15510 and ATZin9_1G42340 and ATZin9_1G59980 and ATZin9_1G70640 and ATZin9_2G15290 and ATZin9_2G30920 and ATZin9_3G30300 and ATZin9_3G46220 and ATZin9_4G14790. KEGG R09503.
- 2 H2O, water [chloroplast] + 4 H+, proton [chloroplast] + 4 Photon [chloroplast] + 2 Plastoquinone-9 [chloroplast] -> O2, oxygen [chloroplast] + 4 H+, proton [thylakoidLumen] + 2 Plastoquinol-9 [chloroplast]. photosystem II (EC 1.10.3.9), encoded by ATZin9_CG10440 and ATZin9_CG10540 and ATZin9_CG10940 and ATZin9_CG11200 and AtCg00070 and AtCg00080 and AtCg00220 and AtCg00270 and AtCg00300 and AtCg00550 and AtCg00560 and AtCg00570 and AtCg00580 and AtCg00690 and AtCg00700 and ATZin9_1G15510 and ATZin9_1G42340 and ATZin9_1G59980 and ATZin9_1G70640 and ATZin9_2G15290 and ATZin9_2G30920 and ATZin9_3G30300 and ATZin9_3G46220 and ATZin9_4G14790. KEGG R09503.
- 2 H2O, water [chloroplast] + 4 H+, proton [chloroplast] + 4 Photon [chloroplast] + 2 Plastoquinone-9 [chloroplast] -> O2, oxygen [chloroplast] + 4 H+, proton [thylakoidLumen] + 2 Plastoquinol-9 [chloroplast]. photosystem II (EC 1.10.3.9), encoded by ATZin9_CG10200 and ATZin9_CG10860 and ATZin9_CG10870 and ATZin9_CG11140 and AtCg00070 and AtCg00080 and AtCg00220 and AtCg00270 and AtCg00300 and AtCg00550 and AtCg00560 and AtCg00570 and AtCg00580 and AtCg00690 and AtCg00700 and ATZin9_1G15510 and ATZin9_1G42340 and ATZin9_1G59980 and ATZin9_1G70640 and ATZin9_2G15290 and ATZin9_2G30920 and ATZin9_3G30300 and ATZin9_3G46220 and ATZin9_4G14790. KEGG R09503.
- 2 H2O, water [chloroplast] + 4 H+, proton [chloroplast] + 4 Photon [chloroplast] + 2 Plastoquinone-9 [chloroplast] -> O2, oxygen [chloroplast] + 4 H+, proton [thylakoidLumen] + 2 Plastoquinol-9 [chloroplast]. photosystem II (EC 1.10.3.9), encoded by ATZin9_CG10320 and ATZin9_CG10440 and ATZin9_CG10800 and ATZin9_CG11200 and AtCg00070 and AtCg00080 and AtCg00220 and AtCg00270 and AtCg00300 and AtCg00550 and AtCg00560 and AtCg00570 and AtCg00580 and AtCg00690 and AtCg00700 and ATZin9_1G15510 and ATZin9_1G42340 and ATZin9_1G59980 and ATZin9_1G70640 and ATZin9_2G15290 and ATZin9_2G30920 and ATZin9_3G30300 and ATZin9_4G28790 and ATZin9_5G64690. KEGG R09503.
- 2 H2O, water [chloroplast] + 4 H+, proton [chloroplast] + 4 Photon [chloroplast] + 2 Plastoquinone-9 [chloroplast] -> O2, oxygen [chloroplast] + 4 H+, proton [thylakoidLumen] + 2 Plastoquinol-9 [chloroplast]. photosystem II (EC 1.10.3.9), encoded by ATZin9_CG10200 and ATZin9_CG10800 and ATZin9_CG10930 and ATZin9_CG11140 and AtCg00070 and AtCg00080 and AtCg00220 and AtCg00270 and AtCg00300 and AtCg00550 and AtCg00560 and AtCg00570 and AtCg00580 and AtCg00690 and AtCg00700 and ATZin9_1G15510 and ATZin9_1G42340 and ATZin9_1G59980 and ATZin9_1G70640 and ATZin9_2G15290 and ATZin9_2G30920 and ATZin9_3G30300 and ATZin9_3G46220 and ATZin9_4G14790. KEGG R09503.
- 2 H2O, water [chloroplast] + 4 H+, proton [chloroplast] + 4 Photon [chloroplast] + 2 Plastoquinone-9 [chloroplast] -> O2, oxygen [chloroplast] + 4 H+, proton [thylakoidLumen] + 2 Plastoquinol-9 [chloroplast]. photosystem II (EC 1.10.3.9), encoded by ATZin9_CG10200 and ATZin9_CG10790 and ATZin9_CG10940 and ATZin9_CG11140 and AtCg00070 and AtCg00080 and AtCg00220 and AtCg00270 and AtCg00300 and AtCg00550 and AtCg00560 and AtCg00570 and AtCg00580 and AtCg00690 and AtCg00700 and ATZin9_1G15510 and ATZin9_1G42340 and ATZin9_1G59980 and ATZin9_1G70640 and ATZin9_2G15290 and ATZin9_2G30920 and ATZin9_3G30300 and ATZin9_3G46220 and ATZin9_4G14790. KEGG R09503.
- 2 H2O, water [chloroplast] + 4 H+, proton [chloroplast] + 4 Photon [chloroplast] + 2 Plastoquinone-9 [chloroplast] -> O2, oxygen [chloroplast] + 4 H+, proton [thylakoidLumen] + 2 Plastoquinol-9 [chloroplast]. photosystem II (EC 1.10.3.9), encoded by ATZin9_CG10440 and ATZin9_CG10550 and ATZin9_CG10930 and ATZin9_CG11140 and AtCg00070 and AtCg00080 and AtCg00220 and AtCg00270 and AtCg00300 and AtCg00550 and AtCg00560 and AtCg00570 and AtCg00580 and AtCg00690 and AtCg00700 and ATZin9_1G15510 and ATZin9_1G42340 and ATZin9_1G59980 and ATZin9_1G70640 and ATZin9_2G15290 and ATZin9_2G30920 and ATZin9_3G30300 and ATZin9_3G46220 and ATZin9_4G14790. KEGG R09503.
- 2 H2O, water [chloroplast] + 4 H+, proton [chloroplast] + 4 Photon [chloroplast] + 2 Plastoquinone-9 [chloroplast] -> O2, oxygen [chloroplast] + 4 H+, proton [thylakoidLumen] + 2 Plastoquinol-9 [chloroplast]. photosystem II (EC 1.10.3.9), encoded by ATZin9_CG10440 and ATZin9_CG10540 and ATZin9_CG10940 and ATZin9_CG11140 and AtCg00070 and AtCg00080 and AtCg00220 and AtCg00270 and AtCg00300 and AtCg00550 and AtCg00560 and AtCg00570 and AtCg00580 and AtCg00690 and AtCg00700 and ATZin9_1G15510 and ATZin9_1G42340 and ATZin9_1G59980 and ATZin9_1G70640 and ATZin9_2G15290 and ATZin9_2G30920 and ATZin9_3G30300 and ATZin9_3G46220 and ATZin9_4G14790. KEGG R09503.
- 2 H2O, water [chloroplast] + 4 H+, proton [chloroplast] + 4 Photon [chloroplast] + 2 Plastoquinone-9 [chloroplast] -> O2, oxygen [chloroplast] + 4 H+, proton [thylakoidLumen] + 2 Plastoquinol-9 [chloroplast]. photosystem II (EC 1.10.3.9), encoded by ATZin9_CG10200 and ATZin9_CG10800 and ATZin9_CG10860 and ATZin9_CG11200 and AtCg00070 and AtCg00080 and AtCg00220 and AtCg00270 and AtCg00300 and AtCg00550 and AtCg00560 and AtCg00570 and AtCg00580 and AtCg00690 and AtCg00700 and ATZin9_1G15510 and ATZin9_1G42340 and ATZin9_1G59980 and ATZin9_1G70640 and ATZin9_2G15290 and ATZin9_2G30920 and ATZin9_3G30300 and ATZin9_3G46220 and ATZin9_4G14790. KEGG R09503.
- 2 H2O, water [chloroplast] + 4 H+, proton [chloroplast] + 4 Photon [chloroplast] + 2 Plastoquinone-9 [chloroplast] -> O2, oxygen [chloroplast] + 4 H+, proton [thylakoidLumen] + 2 Plastoquinol-9 [chloroplast]. photosystem II (EC 1.10.3.9), encoded by ATZin9_CG10200 and ATZin9_CG10790 and ATZin9_CG10870 and ATZin9_CG11200 and AtCg00070 and AtCg00080 and AtCg00220 and AtCg00270 and AtCg00300 and AtCg00550 and AtCg00560 and AtCg00570 and AtCg00580 and AtCg00690 and AtCg00700 and ATZin9_1G15510 and ATZin9_1G42340 and ATZin9_1G59980 and ATZin9_1G70640 and ATZin9_2G15290 and ATZin9_2G30920 and ATZin9_3G30300 and ATZin9_3G46220 and ATZin9_4G14790. KEGG R09503.
- 2 H2O, water [chloroplast] + 4 H+, proton [chloroplast] + 4 Photon [chloroplast] + 2 Plastoquinone-9 [chloroplast] -> O2, oxygen [chloroplast] + 4 H+, proton [thylakoidLumen] + 2 Plastoquinol-9 [chloroplast]. photosystem II (EC 1.10.3.9), encoded by ATZin9_CG10440 and ATZin9_CG10550 and ATZin9_CG10860 and ATZin9_CG11200 and AtCg00070 and AtCg00080 and AtCg00220 and AtCg00270 and AtCg00300 and AtCg00550 and AtCg00560 and AtCg00570 and AtCg00580 and AtCg00690 and AtCg00700 and ATZin9_1G15510 and ATZin9_1G42340 and ATZin9_1G59980 and ATZin9_1G70640 and ATZin9_2G15290 and ATZin9_2G30920 and ATZin9_3G30300 and ATZin9_3G46220 and ATZin9_4G14790. KEGG R09503.
- 2 H2O, water [chloroplast] + 4 H+, proton [chloroplast] + 4 Photon [chloroplast] + 2 Plastoquinone-9 [chloroplast] -> O2, oxygen [chloroplast] + 4 H+, proton [thylakoidLumen] + 2 Plastoquinol-9 [chloroplast]. photosystem II (EC 1.10.3.9), encoded by ATZin9_CG10440 and ATZin9_CG10540 and ATZin9_CG10870 and ATZin9_CG11200 and AtCg00070 and AtCg00080 and AtCg00220 and AtCg00270 and AtCg00300 and AtCg00550 and AtCg00560 and AtCg00570 and AtCg00580 and AtCg00690 and AtCg00700 and ATZin9_1G15510 and ATZin9_1G42340 and ATZin9_1G59980 and ATZin9_1G70640 and ATZin9_2G15290 and ATZin9_2G30920 and ATZin9_3G30300 and ATZin9_3G46220 and ATZin9_4G14790. KEGG R09503.
- 2 H2O, water [chloroplast] + 4 H+, proton [chloroplast] + 4 Photon [chloroplast] + 2 Plastoquinone-9 [chloroplast] -> O2, oxygen [chloroplast] + 4 H+, proton [thylakoidLumen] + 2 Plastoquinol-9 [chloroplast]. photosystem II (EC 1.10.3.9), encoded by ATZin9_CG10200 and ATZin9_CG10800 and ATZin9_CG10860 and ATZin9_CG11140 and AtCg00070 and AtCg00080 and AtCg00220 and AtCg00270 and AtCg00300 and AtCg00550 and AtCg00560 and AtCg00570 and AtCg00580 and AtCg00690 and AtCg00700 and ATZin9_1G15510 and ATZin9_1G42340 and ATZin9_1G59980 and ATZin9_1G70640 and ATZin9_2G15290 and ATZin9_2G30920 and ATZin9_3G30300 and ATZin9_3G46220 and ATZin9_4G14790. KEGG R09503.
- 2 H2O, water [chloroplast] + 4 H+, proton [chloroplast] + 4 Photon [chloroplast] + 2 Plastoquinone-9 [chloroplast] -> O2, oxygen [chloroplast] + 4 H+, proton [thylakoidLumen] + 2 Plastoquinol-9 [chloroplast]. photosystem II (EC 1.10.3.9), encoded by ATZin9_CG10200 and ATZin9_CG10790 and ATZin9_CG10870 and ATZin9_CG11140 and AtCg00070 and AtCg00080 and AtCg00220 and AtCg00270 and AtCg00300 and AtCg00550 and AtCg00560 and AtCg00570 and AtCg00580 and AtCg00690 and AtCg00700 and ATZin9_1G15510 and ATZin9_1G42340 and ATZin9_1G59980 and ATZin9_1G70640 and ATZin9_2G15290 and ATZin9_2G30920 and ATZin9_3G30300 and ATZin9_3G46220 and ATZin9_4G14790. KEGG R09503.
- 2 H2O, water [chloroplast] + 4 H+, proton [chloroplast] + 4 Photon [chloroplast] + 2 Plastoquinone-9 [chloroplast] -> O2, oxygen [chloroplast] + 4 H+, proton [thylakoidLumen] + 2 Plastoquinol-9 [chloroplast]. photosystem II (EC 1.10.3.9), encoded by ATZin9_CG10200 and ATZin9_CG10550 and ATZin9_CG10860 and ATZin9_CG11140 and AtCg00070 and AtCg00080 and AtCg00220 and AtCg00270 and AtCg00300 and AtCg00550 and AtCg00560 and AtCg00570 and AtCg00580 and AtCg00690 and AtCg00700 and ATZin9_1G15510 and ATZin9_1G42340 and ATZin9_1G59980 and ATZin9_1G70640 and ATZin9_2G15290 and ATZin9_2G30920 and ATZin9_3G30300 and ATZin9_4G28790 and ATZin9_5G64690. KEGG R09503.
- 2 H2O, water [chloroplast] + 4 H+, proton [chloroplast] + 4 Photon [chloroplast] + 2 Plastoquinone-9 [chloroplast] -> O2, oxygen [chloroplast] + 4 H+, proton [thylakoidLumen] + 2 Plastoquinol-9 [chloroplast]. photosystem II (EC 1.10.3.9), encoded by ATZin9_CG10440 and ATZin9_CG10550 and ATZin9_CG10860 and ATZin9_CG11140 and AtCg00070 and AtCg00080 and AtCg00220 and AtCg00270 and AtCg00300 and AtCg00550 and AtCg00560 and AtCg00570 and AtCg00580 and AtCg00690 and AtCg00700 and ATZin9_1G15510 and ATZin9_1G42340 and ATZin9_1G59980 and ATZin9_1G70640 and ATZin9_2G15290 and ATZin9_2G30920 and ATZin9_3G30300 and ATZin9_3G46220 and ATZin9_4G14790. KEGG R09503.
- 2 H2O, water [chloroplast] + 4 H+, proton [chloroplast] + 4 Photon [chloroplast] + 2 Plastoquinone-9 [chloroplast] -> O2, oxygen [chloroplast] + 4 H+, proton [thylakoidLumen] + 2 Plastoquinol-9 [chloroplast]. photosystem II (EC 1.10.3.9), encoded by ATZin9_CG10440 and ATZin9_CG10540 and ATZin9_CG10870 and ATZin9_CG11140 and AtCg00070 and AtCg00080 and AtCg00220 and AtCg00270 and AtCg00300 and AtCg00550 and AtCg00560 and AtCg00570 and AtCg00580 and AtCg00690 and AtCg00700 and ATZin9_1G15510 and ATZin9_1G42340 and ATZin9_1G59980 and ATZin9_1G70640 and ATZin9_2G15290 and ATZin9_2G30920 and ATZin9_3G30300 and ATZin9_3G46220 and ATZin9_4G14790. KEGG R09503.
- 2 H2O, water [chloroplast] + 4 H+, proton [chloroplast] + 4 Photon [chloroplast] + 2 Plastoquinone-9 [chloroplast] -> O2, oxygen [chloroplast] + 4 H+, proton [thylakoidLumen] + 2 Plastoquinol-9 [chloroplast]. photosystem II (EC 1.10.3.9), encoded by ATZin9_CG10200 and ATZin9_CG10790 and ATZin9_CG10800 and ATZin9_CG11200 and AtCg00070 and AtCg00080 and AtCg00220 and AtCg00270 and AtCg00300 and AtCg00550 and AtCg00560 and AtCg00570 and AtCg00580 and AtCg00690 and AtCg00700 and ATZin9_1G15510 and ATZin9_1G42340 and ATZin9_1G59980 and ATZin9_1G70640 and ATZin9_2G15290 and ATZin9_2G30920 and ATZin9_3G30300 and ATZin9_3G46220 and ATZin9_4G14790. KEGG R09503.
- 2 H2O, water [chloroplast] + 4 H+, proton [chloroplast] + 4 Photon [chloroplast] + 2 Plastoquinone-9 [chloroplast] -> O2, oxygen [chloroplast] + 4 H+, proton [thylakoidLumen] + 2 Plastoquinol-9 [chloroplast]. photosystem II (EC 1.10.3.9), encoded by ATZin9_CG10440 and ATZin9_CG10550 and ATZin9_CG10790 and ATZin9_CG11200 and AtCg00070 and AtCg00080 and AtCg00220 and AtCg00270 and AtCg00300 and AtCg00550 and AtCg00560 and AtCg00570 and AtCg00580 and AtCg00690 and AtCg00700 and ATZin9_1G15510 and ATZin9_1G42340 and ATZin9_1G59980 and ATZin9_1G70640 and ATZin9_2G15290 and ATZin9_2G30920 and ATZin9_3G30300 and ATZin9_3G46220 and ATZin9_4G14790. KEGG R09503.
- 2 H2O, water [chloroplast] + 4 H+, proton [chloroplast] + 4 Photon [chloroplast] + 2 Plastoquinone-9 [chloroplast] -> O2, oxygen [chloroplast] + 4 H+, proton [thylakoidLumen] + 2 Plastoquinol-9 [chloroplast]. photosystem II (EC 1.10.3.9), encoded by ATZin9_CG10440 and ATZin9_CG10540 and ATZin9_CG10800 and ATZin9_CG11200 and AtCg00070 and AtCg00080 and AtCg00220 and AtCg00270 and AtCg00300 and AtCg00550 and AtCg00560 and AtCg00570 and AtCg00580 and AtCg00690 and AtCg00700 and ATZin9_1G15510 and ATZin9_1G42340 and ATZin9_1G59980 and ATZin9_1G70640 and ATZin9_2G15290 and ATZin9_2G30920 and ATZin9_3G30300 and ATZin9_3G46220 and ATZin9_4G14790. KEGG R09503.
- 2 H2O, water [chloroplast] + 4 H+, proton [chloroplast] + 4 Photon [chloroplast] + 2 Plastoquinone-9 [chloroplast] -> O2, oxygen [chloroplast] + 4 H+, proton [thylakoidLumen] + 2 Plastoquinol-9 [chloroplast]. photosystem II (EC 1.10.3.9), encoded by ATZin9_CG10200 and ATZin9_CG10790 and ATZin9_CG10800 and ATZin9_CG11140 and AtCg00070 and AtCg00080 and AtCg00220 and AtCg00270 and AtCg00300 and AtCg00550 and AtCg00560 and AtCg00570 and AtCg00580 and AtCg00690 and AtCg00700 and ATZin9_1G15510 and ATZin9_1G42340 and ATZin9_1G59980 and ATZin9_1G70640 and ATZin9_2G15290 and ATZin9_2G30920 and ATZin9_3G30300 and ATZin9_3G46220 and ATZin9_4G14790. KEGG R09503.
- 2 H2O, water [chloroplast] + 4 H+, proton [chloroplast] + 4 Photon [chloroplast] + 2 Plastoquinone-9 [chloroplast] -> O2, oxygen [chloroplast] + 4 H+, proton [thylakoidLumen] + 2 Plastoquinol-9 [chloroplast]. photosystem II (EC 1.10.3.9), encoded by ATZin9_CG10440 and ATZin9_CG10550 and ATZin9_CG10790 and ATZin9_CG11140 and AtCg00070 and AtCg00080 and AtCg00220 and AtCg00270 and AtCg00300 and AtCg00550 and AtCg00560 and AtCg00570 and AtCg00580 and AtCg00690 and AtCg00700 and ATZin9_1G15510 and ATZin9_1G42340 and ATZin9_1G59980 and ATZin9_1G70640 and ATZin9_2G15290 and ATZin9_2G30920 and ATZin9_3G30300 and ATZin9_3G46220 and ATZin9_4G14790. KEGG R09503.
- 2 H2O, water [chloroplast] + 4 H+, proton [chloroplast] + 4 Photon [chloroplast] + 2 Plastoquinone-9 [chloroplast] -> O2, oxygen [chloroplast] + 4 H+, proton [thylakoidLumen] + 2 Plastoquinol-9 [chloroplast]. photosystem II (EC 1.10.3.9), encoded by ATZin9_CG10440 and ATZin9_CG10540 and ATZin9_CG10800 and ATZin9_CG11140 and AtCg00070 and AtCg00080 and AtCg00220 and AtCg00270 and AtCg00300 and AtCg00550 and AtCg00560 and AtCg00570 and AtCg00580 and AtCg00690 and AtCg00700 and ATZin9_1G15510 and ATZin9_1G42340 and ATZin9_1G59980 and ATZin9_1G70640 and ATZin9_2G15290 and ATZin9_2G30920 and ATZin9_3G30300 and ATZin9_3G46220 and ATZin9_4G14790. KEGG R09503.
- 2 H2O, water [chloroplast] + 4 H+, proton [chloroplast] + 4 Photon [chloroplast] + 2 Plastoquinone-9 [chloroplast] -> O2, oxygen [chloroplast] + 4 H+, proton [thylakoidLumen] + 2 Plastoquinol-9 [chloroplast]. photosystem II (EC 1.10.3.9), encoded by ATZin9_CG10330 and ATZin9_CG10440 and ATZin9_CG10930 and ATZin9_CG11200 and AtCg00070 and AtCg00080 and AtCg00220 and AtCg00270 and AtCg00300 and AtCg00550 and AtCg00560 and AtCg00570 and AtCg00580 and AtCg00690 and AtCg00700 and ATZin9_1G15510 and ATZin9_1G42340 and ATZin9_1G59980 and ATZin9_1G70640 and ATZin9_2G15290 and ATZin9_2G30920 and ATZin9_3G30300 and ATZin9_3G46220 and ATZin9_4G14790. KEGG R09503.
- 2 H2O, water [chloroplast] + 4 H+, proton [chloroplast] + 4 Photon [chloroplast] + 2 Plastoquinone-9 [chloroplast] -> O2, oxygen [chloroplast] + 4 H+, proton [thylakoidLumen] + 2 Plastoquinol-9 [chloroplast]. photosystem II (EC 1.10.3.9), encoded by ATZin9_CG10320 and ATZin9_CG10440 and ATZin9_CG10940 and ATZin9_CG11200 and AtCg00070 and AtCg00080 and AtCg00220 and AtCg00270 and AtCg00300 and AtCg00550 and AtCg00560 and AtCg00570 and AtCg00580 and AtCg00690 and AtCg00700 and ATZin9_1G15510 and ATZin9_1G42340 and ATZin9_1G59980 and ATZin9_1G70640 and ATZin9_2G15290 and ATZin9_2G30920 and ATZin9_3G30300 and ATZin9_3G46220 and ATZin9_4G14790. KEGG R09503.
- 2 H2O, water [chloroplast] + 4 H+, proton [chloroplast] + 4 Photon [chloroplast] + 2 Plastoquinone-9 [chloroplast] -> O2, oxygen [chloroplast] + 4 H+, proton [thylakoidLumen] + 2 Plastoquinol-9 [chloroplast]. photosystem II (EC 1.10.3.9), encoded by ATZin9_CG10200 and ATZin9_CG10540 and ATZin9_CG10870 and ATZin9_CG11140 and AtCg00070 and AtCg00080 and AtCg00220 and AtCg00270 and AtCg00300 and AtCg00550 and AtCg00560 and AtCg00570 and AtCg00580 and AtCg00690 and AtCg00700 and ATZin9_1G15510 and ATZin9_1G42340 and ATZin9_1G59980 and ATZin9_1G70640 and ATZin9_2G15290 and ATZin9_2G30920 and ATZin9_3G30300 and ATZin9_4G28790 and ATZin9_5G64690. KEGG R09503.
- 2 H2O, water [chloroplast] + 4 H+, proton [chloroplast] + 4 Photon [chloroplast] + 2 Plastoquinone-9 [chloroplast] -> O2, oxygen [chloroplast] + 4 H+, proton [thylakoidLumen] + 2 Plastoquinol-9 [chloroplast]. photosystem II (EC 1.10.3.9), encoded by ATZin9_CG10200 and ATZin9_CG10550 and ATZin9_CG10930 and ATZin9_CG11200 and AtCg00070 and AtCg00080 and AtCg00220 and AtCg00270 and AtCg00300 and AtCg00550 and AtCg00560 and AtCg00570 and AtCg00580 and AtCg00690 and AtCg00700 and ATZin9_1G15510 and ATZin9_1G42340 and ATZin9_1G59980 and ATZin9_1G70640 and ATZin9_2G15290 and ATZin9_2G30920 and ATZin9_3G30300 and ATZin9_3G46220 and ATZin9_4G14790. KEGG R09503.
- 2 H2O, water [chloroplast] + 4 H+, proton [chloroplast] + 4 Photon [chloroplast] + 2 Plastoquinone-9 [chloroplast] -> O2, oxygen [chloroplast] + 4 H+, proton [thylakoidLumen] + 2 Plastoquinol-9 [chloroplast]. photosystem II (EC 1.10.3.9), encoded by ATZin9_CG10200 and ATZin9_CG10540 and ATZin9_CG10940 and ATZin9_CG11200 and AtCg00070 and AtCg00080 and AtCg00220 and AtCg00270 and AtCg00300 and AtCg00550 and AtCg00560 and AtCg00570 and AtCg00580 and AtCg00690 and AtCg00700 and ATZin9_1G15510 and ATZin9_1G42340 and ATZin9_1G59980 and ATZin9_1G70640 and ATZin9_2G15290 and ATZin9_2G30920 and ATZin9_3G30300 and ATZin9_3G46220 and ATZin9_4G14790. KEGG R09503.
- 2 H2O, water [chloroplast] + 4 H+, proton [chloroplast] + 4 Photon [chloroplast] + 2 Plastoquinone-9 [chloroplast] -> O2, oxygen [chloroplast] + 4 H+, proton [thylakoidLumen] + 2 Plastoquinol-9 [chloroplast]. photosystem II (EC 1.10.3.9), encoded by ATZin9_CG10330 and ATZin9_CG10440 and ATZin9_CG10930 and ATZin9_CG11140 and AtCg00070 and AtCg00080 and AtCg00220 and AtCg00270 and AtCg00300 and AtCg00550 and AtCg00560 and AtCg00570 and AtCg00580 and AtCg00690 and AtCg00700 and ATZin9_1G15510 and ATZin9_1G42340 and ATZin9_1G59980 and ATZin9_1G70640 and ATZin9_2G15290 and ATZin9_2G30920 and ATZin9_3G30300 and ATZin9_3G46220 and ATZin9_4G14790. KEGG R09503.
- 2 H2O, water [chloroplast] + 4 H+, proton [chloroplast] + 4 Photon [chloroplast] + 2 Plastoquinone-9 [chloroplast] -> O2, oxygen [chloroplast] + 4 H+, proton [thylakoidLumen] + 2 Plastoquinol-9 [chloroplast]. photosystem II (EC 1.10.3.9), encoded by ATZin9_CG10320 and ATZin9_CG10440 and ATZin9_CG10940 and ATZin9_CG11140 and AtCg00070 and AtCg00080 and AtCg00220 and AtCg00270 and AtCg00300 and AtCg00550 and AtCg00560 and AtCg00570 and AtCg00580 and AtCg00690 and AtCg00700 and ATZin9_1G15510 and ATZin9_1G42340 and ATZin9_1G59980 and ATZin9_1G70640 and ATZin9_2G15290 and ATZin9_2G30920 and ATZin9_3G30300 and ATZin9_3G46220 and ATZin9_4G14790. KEGG R09503.
- 2 H2O, water [chloroplast] + 4 H+, proton [chloroplast] + 4 Photon [chloroplast] + 2 Plastoquinone-9 [chloroplast] -> O2, oxygen [chloroplast] + 4 H+, proton [thylakoidLumen] + 2 Plastoquinol-9 [chloroplast]. photosystem II (EC 1.10.3.9), encoded by ATZin9_CG10330 and ATZin9_CG10440 and ATZin9_CG10860 and ATZin9_CG11200 and AtCg00070 and AtCg00080 and AtCg00220 and AtCg00270 and AtCg00300 and AtCg00550 and AtCg00560 and AtCg00570 and AtCg00580 and AtCg00690 and AtCg00700 and ATZin9_1G15510 and ATZin9_1G42340 and ATZin9_1G59980 and ATZin9_1G70640 and ATZin9_2G15290 and ATZin9_2G30920 and ATZin9_3G30300 and ATZin9_3G46220 and ATZin9_4G14790. KEGG R09503.
- 2 H2O, water [chloroplast] + 4 H+, proton [chloroplast] + 4 Photon [chloroplast] + 2 Plastoquinone-9 [chloroplast] -> O2, oxygen [chloroplast] + 4 H+, proton [thylakoidLumen] + 2 Plastoquinol-9 [chloroplast]. photosystem II (EC 1.10.3.9), encoded by ATZin9_CG10320 and ATZin9_CG10440 and ATZin9_CG10870 and ATZin9_CG11200 and AtCg00070 and AtCg00080 and AtCg00220 and AtCg00270 and AtCg00300 and AtCg00550 and AtCg00560 and AtCg00570 and AtCg00580 and AtCg00690 and AtCg00700 and ATZin9_1G15510 and ATZin9_1G42340 and ATZin9_1G59980 and ATZin9_1G70640 and ATZin9_2G15290 and ATZin9_2G30920 and ATZin9_3G30300 and ATZin9_3G46220 and ATZin9_4G14790. KEGG R09503.
- 2 H2O, water [chloroplast] + 4 H+, proton [chloroplast] + 4 Photon [chloroplast] + 2 Plastoquinone-9 [chloroplast] -> O2, oxygen [chloroplast] + 4 H+, proton [thylakoidLumen] + 2 Plastoquinol-9 [chloroplast]. photosystem II (EC 1.10.3.9), encoded by ATZin9_CG10200 and ATZin9_CG10550 and ATZin9_CG10930 and ATZin9_CG11140 and AtCg00070 and AtCg00080 and AtCg00220 and AtCg00270 and AtCg00300 and AtCg00550 and AtCg00560 and AtCg00570 and AtCg00580 and AtCg00690 and AtCg00700 and ATZin9_1G15510 and ATZin9_1G42340 and ATZin9_1G59980 and ATZin9_1G70640 and ATZin9_2G15290 and ATZin9_2G30920 and ATZin9_3G30300 and ATZin9_3G46220 and ATZin9_4G14790. KEGG R09503.
- 2 H2O, water [chloroplast] + 4 H+, proton [chloroplast] + 4 Photon [chloroplast] + 2 Plastoquinone-9 [chloroplast] -> O2, oxygen [chloroplast] + 4 H+, proton [thylakoidLumen] + 2 Plastoquinol-9 [chloroplast]. photosystem II (EC 1.10.3.9), encoded by ATZin9_CG10200 and ATZin9_CG10540 and ATZin9_CG10940 and ATZin9_CG11140 and AtCg00070 and AtCg00080 and AtCg00220 and AtCg00270 and AtCg00300 and AtCg00550 and AtCg00560 and AtCg00570 and AtCg00580 and AtCg00690 and AtCg00700 and ATZin9_1G15510 and ATZin9_1G42340 and ATZin9_1G59980 and ATZin9_1G70640 and ATZin9_2G15290 and ATZin9_2G30920 and ATZin9_3G30300 and ATZin9_3G46220 and ATZin9_4G14790. KEGG R09503.
- 2 H2O, water [chloroplast] + 4 H+, proton [chloroplast] + 4 Photon [chloroplast] + 2 Plastoquinone-9 [chloroplast] -> O2, oxygen [chloroplast] + 4 H+, proton [thylakoidLumen] + 2 Plastoquinol-9 [chloroplast]. photosystem II (EC 1.10.3.9), encoded by ATZin9_CG10200 and ATZin9_CG10550 and ATZin9_CG10860 and ATZin9_CG11200 and AtCg00070 and AtCg00080 and AtCg00220 and AtCg00270 and AtCg00300 and AtCg00550 and AtCg00560 and AtCg00570 and AtCg00580 and AtCg00690 and AtCg00700 and ATZin9_1G15510 and ATZin9_1G42340 and ATZin9_1G59980 and ATZin9_1G70640 and ATZin9_2G15290 and ATZin9_2G30920 and ATZin9_3G30300 and ATZin9_3G46220 and ATZin9_4G14790. KEGG R09503.
- 2 H2O, water [chloroplast] + 4 H+, proton [chloroplast] + 4 Photon [chloroplast] + 2 Plastoquinone-9 [chloroplast] -> O2, oxygen [chloroplast] + 4 H+, proton [thylakoidLumen] + 2 Plastoquinol-9 [chloroplast]. photosystem II (EC 1.10.3.9), encoded by ATZin9_CG10200 and ATZin9_CG10540 and ATZin9_CG10870 and ATZin9_CG11200 and AtCg00070 and AtCg00080 and AtCg00220 and AtCg00270 and AtCg00300 and AtCg00550 and AtCg00560 and AtCg00570 and AtCg00580 and AtCg00690 and AtCg00700 and ATZin9_1G15510 and ATZin9_1G42340 and ATZin9_1G59980 and ATZin9_1G70640 and ATZin9_2G15290 and ATZin9_2G30920 and ATZin9_3G30300 and ATZin9_3G46220 and ATZin9_4G14790. KEGG R09503.
- 2 H2O, water [chloroplast] + 4 H+, proton [chloroplast] + 4 Photon [chloroplast] + 2 Plastoquinone-9 [chloroplast] -> O2, oxygen [chloroplast] + 4 H+, proton [thylakoidLumen] + 2 Plastoquinol-9 [chloroplast]. photosystem II (EC 1.10.3.9), encoded by ATZin9_CG10200 and ATZin9_CG10550 and ATZin9_CG10790 and ATZin9_CG11200 and AtCg00070 and AtCg00080 and AtCg00220 and AtCg00270 and AtCg00300 and AtCg00550 and AtCg00560 and AtCg00570 and AtCg00580 and AtCg00690 and AtCg00700 and ATZin9_1G15510 and ATZin9_1G42340 and ATZin9_1G59980 and ATZin9_1G70640 and ATZin9_2G15290 and ATZin9_2G30920 and ATZin9_3G30300 and ATZin9_4G28790 and ATZin9_5G64690. KEGG R09503.
- 2 H2O, water [chloroplast] + 4 H+, proton [chloroplast] + 4 Photon [chloroplast] + 2 Plastoquinone-9 [chloroplast] -> O2, oxygen [chloroplast] + 4 H+, proton [thylakoidLumen] + 2 Plastoquinol-9 [chloroplast]. photosystem II (EC 1.10.3.9), encoded by ATZin9_CG10330 and ATZin9_CG10440 and ATZin9_CG10860 and ATZin9_CG11140 and AtCg00070 and AtCg00080 and AtCg00220 and AtCg00270 and AtCg00300 and AtCg00550 and AtCg00560 and AtCg00570 and AtCg00580 and AtCg00690 and AtCg00700 and ATZin9_1G15510 and ATZin9_1G42340 and ATZin9_1G59980 and ATZin9_1G70640 and ATZin9_2G15290 and ATZin9_2G30920 and ATZin9_3G30300 and ATZin9_3G46220 and ATZin9_4G14790. KEGG R09503.
- 2 H2O, water [chloroplast] + 4 H+, proton [chloroplast] + 4 Photon [chloroplast] + 2 Plastoquinone-9 [chloroplast] -> O2, oxygen [chloroplast] + 4 H+, proton [thylakoidLumen] + 2 Plastoquinol-9 [chloroplast]. photosystem II (EC 1.10.3.9), encoded by ATZin9_CG10320 and ATZin9_CG10440 and ATZin9_CG10870 and ATZin9_CG11140 and AtCg00070 and AtCg00080 and AtCg00220 and AtCg00270 and AtCg00300 and AtCg00550 and AtCg00560 and AtCg00570 and AtCg00580 and AtCg00690 and AtCg00700 and ATZin9_1G15510 and ATZin9_1G42340 and ATZin9_1G59980 and ATZin9_1G70640 and ATZin9_2G15290 and ATZin9_2G30920 and ATZin9_3G30300 and ATZin9_3G46220 and ATZin9_4G14790. KEGG R09503.
- 2 H2O, water [chloroplast] + 4 H+, proton [chloroplast] + 4 Photon [chloroplast] + 2 Plastoquinone-9 [chloroplast] -> O2, oxygen [chloroplast] + 4 H+, proton [thylakoidLumen] + 2 Plastoquinol-9 [chloroplast]. photosystem II (EC 1.10.3.9), encoded by ATZin9_CG10330 and ATZin9_CG10440 and ATZin9_CG10790 and ATZin9_CG11200 and AtCg00070 and AtCg00080 and AtCg00220 and AtCg00270 and AtCg00300 and AtCg00550 and AtCg00560 and AtCg00570 and AtCg00580 and AtCg00690 and AtCg00700 and ATZin9_1G15510 and ATZin9_1G42340 and ATZin9_1G59980 and ATZin9_1G70640 and ATZin9_2G15290 and ATZin9_2G30920 and ATZin9_3G30300 and ATZin9_3G46220 and ATZin9_4G14790. KEGG R09503.
- 2 H2O, water [chloroplast] + 4 H+, proton [chloroplast] + 4 Photon [chloroplast] + 2 Plastoquinone-9 [chloroplast] -> O2, oxygen [chloroplast] + 4 H+, proton [thylakoidLumen] + 2 Plastoquinol-9 [chloroplast]. photosystem II (EC 1.10.3.9), encoded by ATZin9_CG10320 and ATZin9_CG10440 and ATZin9_CG10800 and ATZin9_CG11200 and AtCg00070 and AtCg00080 and AtCg00220 and AtCg00270 and AtCg00300 and AtCg00550 and AtCg00560 and AtCg00570 and AtCg00580 and AtCg00690 and AtCg00700 and ATZin9_1G15510 and ATZin9_1G42340 and ATZin9_1G59980 and ATZin9_1G70640 and ATZin9_2G15290 and ATZin9_2G30920 and ATZin9_3G30300 and ATZin9_3G46220 and ATZin9_4G14790. KEGG R09503.
- 2 H2O, water [chloroplast] + 4 H+, proton [chloroplast] + 4 Photon [chloroplast] + 2 Plastoquinone-9 [chloroplast] -> O2, oxygen [chloroplast] + 4 H+, proton [thylakoidLumen] + 2 Plastoquinol-9 [chloroplast]. photosystem II (EC 1.10.3.9), encoded by ATZin9_CG10200 and ATZin9_CG10550 and ATZin9_CG10860 and ATZin9_CG11140 and AtCg00070 and AtCg00080 and AtCg00220 and AtCg00270 and AtCg00300 and AtCg00550 and AtCg00560 and AtCg00570 and AtCg00580 and AtCg00690 and AtCg00700 and ATZin9_1G15510 and ATZin9_1G42340 and ATZin9_1G59980 and ATZin9_1G70640 and ATZin9_2G15290 and ATZin9_2G30920 and ATZin9_3G30300 and ATZin9_3G46220 and ATZin9_4G14790. KEGG R09503.
- 2 H2O, water [chloroplast] + 4 H+, proton [chloroplast] + 4 Photon [chloroplast] + 2 Plastoquinone-9 [chloroplast] -> O2, oxygen [chloroplast] + 4 H+, proton [thylakoidLumen] + 2 Plastoquinol-9 [chloroplast]. photosystem II (EC 1.10.3.9), encoded by ATZin9_CG10200 and ATZin9_CG10540 and ATZin9_CG10870 and ATZin9_CG11140 and AtCg00070 and AtCg00080 and AtCg00220 and AtCg00270 and AtCg00300 and AtCg00550 and AtCg00560 and AtCg00570 and AtCg00580 and AtCg00690 and AtCg00700 and ATZin9_1G15510 and ATZin9_1G42340 and ATZin9_1G59980 and ATZin9_1G70640 and ATZin9_2G15290 and ATZin9_2G30920 and ATZin9_3G30300 and ATZin9_3G46220 and ATZin9_4G14790. KEGG R09503.
- 2 H2O, water [chloroplast] + 4 H+, proton [chloroplast] + 4 Photon [chloroplast] + 2 Plastoquinone-9 [chloroplast] -> O2, oxygen [chloroplast] + 4 H+, proton [thylakoidLumen] + 2 Plastoquinol-9 [chloroplast]. photosystem II (EC 1.10.3.9), encoded by ATZin9_CG10200 and ATZin9_CG10550 and ATZin9_CG10790 and ATZin9_CG11200 and AtCg00070 and AtCg00080 and AtCg00220 and AtCg00270 and AtCg00300 and AtCg00550 and AtCg00560 and AtCg00570 and AtCg00580 and AtCg00690 and AtCg00700 and ATZin9_1G15510 and ATZin9_1G42340 and ATZin9_1G59980 and ATZin9_1G70640 and ATZin9_2G15290 and ATZin9_2G30920 and ATZin9_3G30300 and ATZin9_3G46220 and ATZin9_4G14790. KEGG R09503.
- 2 H2O, water [chloroplast] + 4 H+, proton [chloroplast] + 4 Photon [chloroplast] + 2 Plastoquinone-9 [chloroplast] -> O2, oxygen [chloroplast] + 4 H+, proton [thylakoidLumen] + 2 Plastoquinol-9 [chloroplast]. photosystem II (EC 1.10.3.9), encoded by ATZin9_CG10200 and ATZin9_CG10540 and ATZin9_CG10800 and ATZin9_CG11200 and AtCg00070 and AtCg00080 and AtCg00220 and AtCg00270 and AtCg00300 and AtCg00550 and AtCg00560 and AtCg00570 and AtCg00580 and AtCg00690 and AtCg00700 and ATZin9_1G15510 and ATZin9_1G42340 and ATZin9_1G59980 and ATZin9_1G70640 and ATZin9_2G15290 and ATZin9_2G30920 and ATZin9_3G30300 and ATZin9_3G46220 and ATZin9_4G14790. KEGG R09503.
- 2 H2O, water [chloroplast] + 4 H+, proton [chloroplast] + 4 Photon [chloroplast] + 2 Plastoquinone-9 [chloroplast] -> O2, oxygen [chloroplast] + 4 H+, proton [thylakoidLumen] + 2 Plastoquinol-9 [chloroplast]. photosystem II (EC 1.10.3.9), encoded by ATZin9_CG10440 and ATZin9_CG10540 and ATZin9_CG10550 and ATZin9_CG11200 and AtCg00070 and AtCg00080 and AtCg00220 and AtCg00270 and AtCg00300 and AtCg00550 and AtCg00560 and AtCg00570 and AtCg00580 and AtCg00690 and AtCg00700 and ATZin9_1G15510 and ATZin9_1G42340 and ATZin9_1G59980 and ATZin9_1G70640 and ATZin9_2G15290 and ATZin9_2G30920 and ATZin9_3G30300 and ATZin9_3G46220 and ATZin9_4G14790. KEGG R09503.
- 2 H2O, water [chloroplast] + 4 H+, proton [chloroplast] + 4 Photon [chloroplast] + 2 Plastoquinone-9 [chloroplast] -> O2, oxygen [chloroplast] + 4 H+, proton [thylakoidLumen] + 2 Plastoquinol-9 [chloroplast]. photosystem II (EC 1.10.3.9), encoded by ATZin9_CG10330 and ATZin9_CG10440 and ATZin9_CG10790 and ATZin9_CG11140 and AtCg00070 and AtCg00080 and AtCg00220 and AtCg00270 and AtCg00300 and AtCg00550 and AtCg00560 and AtCg00570 and AtCg00580 and AtCg00690 and AtCg00700 and ATZin9_1G15510 and ATZin9_1G42340 and ATZin9_1G59980 and ATZin9_1G70640 and ATZin9_2G15290 and ATZin9_2G30920 and ATZin9_3G30300 and ATZin9_3G46220 and ATZin9_4G14790. KEGG R09503.
- 2 H2O, water [chloroplast] + 4 H+, proton [chloroplast] + 4 Photon [chloroplast] + 2 Plastoquinone-9 [chloroplast] -> O2, oxygen [chloroplast] + 4 H+, proton [thylakoidLumen] + 2 Plastoquinol-9 [chloroplast]. photosystem II (EC 1.10.3.9), encoded by ATZin9_CG10200 and ATZin9_CG10540 and ATZin9_CG10800 and ATZin9_CG11200 and AtCg00070 and AtCg00080 and AtCg00220 and AtCg00270 and AtCg00300 and AtCg00550 and AtCg00560 and AtCg00570 and AtCg00580 and AtCg00690 and AtCg00700 and ATZin9_1G15510 and ATZin9_1G42340 and ATZin9_1G59980 and ATZin9_1G70640 and ATZin9_2G15290 and ATZin9_2G30920 and ATZin9_3G30300 and ATZin9_4G28790 and ATZin9_5G64690. KEGG R09503.
- 2 H2O, water [chloroplast] + 4 H+, proton [chloroplast] + 4 Photon [chloroplast] + 2 Plastoquinone-9 [chloroplast] -> O2, oxygen [chloroplast] + 4 H+, proton [thylakoidLumen] + 2 Plastoquinol-9 [chloroplast]. photosystem II (EC 1.10.3.9), encoded by ATZin9_CG10320 and ATZin9_CG10440 and ATZin9_CG10800 and ATZin9_CG11140 and AtCg00070 and AtCg00080 and AtCg00220 and AtCg00270 and AtCg00300 and AtCg00550 and AtCg00560 and AtCg00570 and AtCg00580 and AtCg00690 and AtCg00700 and ATZin9_1G15510 and ATZin9_1G42340 and ATZin9_1G59980 and ATZin9_1G70640 and ATZin9_2G15290 and ATZin9_2G30920 and ATZin9_3G30300 and ATZin9_3G46220 and ATZin9_4G14790. KEGG R09503.
- 2 H2O, water [chloroplast] + 4 H+, proton [chloroplast] + 4 Photon [chloroplast] + 2 Plastoquinone-9 [chloroplast] -> O2, oxygen [chloroplast] + 4 H+, proton [thylakoidLumen] + 2 Plastoquinol-9 [chloroplast]. photosystem II (EC 1.10.3.9), encoded by ATZin9_CG10200 and ATZin9_CG10550 and ATZin9_CG10790 and ATZin9_CG11140 and AtCg00070 and AtCg00080 and AtCg00220 and AtCg00270 and AtCg00300 and AtCg00550 and AtCg00560 and AtCg00570 and AtCg00580 and AtCg00690 and AtCg00700 and ATZin9_1G15510 and ATZin9_1G42340 and ATZin9_1G59980 and ATZin9_1G70640 and ATZin9_2G15290 and ATZin9_2G30920 and ATZin9_3G30300 and ATZin9_3G46220 and ATZin9_4G14790. KEGG R09503.
- 2 H2O, water [chloroplast] + 4 H+, proton [chloroplast] + 4 Photon [chloroplast] + 2 Plastoquinone-9 [chloroplast] -> O2, oxygen [chloroplast] + 4 H+, proton [thylakoidLumen] + 2 Plastoquinol-9 [chloroplast]. photosystem II (EC 1.10.3.9), encoded by ATZin9_CG10200 and ATZin9_CG10540 and ATZin9_CG10800 and ATZin9_CG11140 and AtCg00070 and AtCg00080 and AtCg00220 and AtCg00270 and AtCg00300 and AtCg00550 and AtCg00560 and AtCg00570 and AtCg00580 and AtCg00690 and AtCg00700 and ATZin9_1G15510 and ATZin9_1G42340 and ATZin9_1G59980 and ATZin9_1G70640 and ATZin9_2G15290 and ATZin9_2G30920 and ATZin9_3G30300 and ATZin9_3G46220 and ATZin9_4G14790. KEGG R09503.
- 2 H2O, water [chloroplast] + 4 H+, proton [chloroplast] + 4 Photon [chloroplast] + 2 Plastoquinone-9 [chloroplast] -> O2, oxygen [chloroplast] + 4 H+, proton [thylakoidLumen] + 2 Plastoquinol-9 [chloroplast]. photosystem II (EC 1.10.3.9), encoded by ATZin9_CG10440 and ATZin9_CG10540 and ATZin9_CG10550 and ATZin9_CG11140 and AtCg00070 and AtCg00080 and AtCg00220 and AtCg00270 and AtCg00300 and AtCg00550 and AtCg00560 and AtCg00570 and AtCg00580 and AtCg00690 and AtCg00700 and ATZin9_1G15510 and ATZin9_1G42340 and ATZin9_1G59980 and ATZin9_1G70640 and ATZin9_2G15290 and ATZin9_2G30920 and ATZin9_3G30300 and ATZin9_3G46220 and ATZin9_4G14790. KEGG R09503.
- 2 H2O, water [chloroplast] + 4 H+, proton [chloroplast] + 4 Photon [chloroplast] + 2 Plastoquinone-9 [chloroplast] -> O2, oxygen [chloroplast] + 4 H+, proton [thylakoidLumen] + 2 Plastoquinol-9 [chloroplast]. photosystem II (EC 1.10.3.9), encoded by ATZin9_CG10200 and ATZin9_CG10330 and ATZin9_CG10930 and ATZin9_CG11200 and AtCg00070 and AtCg00080 and AtCg00220 and AtCg00270 and AtCg00300 and AtCg00550 and AtCg00560 and AtCg00570 and AtCg00580 and AtCg00690 and AtCg00700 and ATZin9_1G15510 and ATZin9_1G42340 and ATZin9_1G59980 and ATZin9_1G70640 and ATZin9_2G15290 and ATZin9_2G30920 and ATZin9_3G30300 and ATZin9_3G46220 and ATZin9_4G14790. KEGG R09503.
- 2 H2O, water [chloroplast] + 4 H+, proton [chloroplast] + 4 Photon [chloroplast] + 2 Plastoquinone-9 [chloroplast] -> O2, oxygen [chloroplast] + 4 H+, proton [thylakoidLumen] + 2 Plastoquinol-9 [chloroplast]. photosystem II (EC 1.10.3.9), encoded by ATZin9_CG10200 and ATZin9_CG10320 and ATZin9_CG10940 and ATZin9_CG11200 and AtCg00070 and AtCg00080 and AtCg00220 and AtCg00270 and AtCg00300 and AtCg00550 and AtCg00560 and AtCg00570 and AtCg00580 and AtCg00690 and AtCg00700 and ATZin9_1G15510 and ATZin9_1G42340 and ATZin9_1G59980 and ATZin9_1G70640 and ATZin9_2G15290 and ATZin9_2G30920 and ATZin9_3G30300 and ATZin9_3G46220 and ATZin9_4G14790. KEGG R09503.
- 2 H2O, water [chloroplast] + 4 H+, proton [chloroplast] + 4 Photon [chloroplast] + 2 Plastoquinone-9 [chloroplast] -> O2, oxygen [chloroplast] + 4 H+, proton [thylakoidLumen] + 2 Plastoquinol-9 [chloroplast]. photosystem II (EC 1.10.3.9), encoded by ATZin9_CG10200 and ATZin9_CG10330 and ATZin9_CG10930 and ATZin9_CG11140 and AtCg00070 and AtCg00080 and AtCg00220 and AtCg00270 and AtCg00300 and AtCg00550 and AtCg00560 and AtCg00570 and AtCg00580 and AtCg00690 and AtCg00700 and ATZin9_1G15510 and ATZin9_1G42340 and ATZin9_1G59980 and ATZin9_1G70640 and ATZin9_2G15290 and ATZin9_2G30920 and ATZin9_3G30300 and ATZin9_3G46220 and ATZin9_4G14790. KEGG R09503.